Organism: Bos taurus
Category: Metabolic
Propagated by homology from PW022495

## Description
A triglyceride (TG, triacylglycerol, TAG, or triacylglyceride) is an ester derived from glycerol and three fatty acids. Triglycerides are the main constituents of body fat in humans and other animals, as well as vegetable fat. They are also present in the blood to enable the bidirectional transference of adipose fat and blood glucose from the liver, and are a major component of human skin oils (Wikipedia). De novo biosynthesis of triglycerides is also known as the phosphatidic acid pathway, and it is mainly associated with the liver and adipose tissue. All membrane-localized enzymes are coloured dark green in the image. First, dihydroxyacetone phosphate (or glycerone phosphate) from glycolysis is used by the cytosolic enzyme glycerol-3-phosphate dehydrogenase [NAD(+)] to synthesize sn-glycerol 3-phosphate. Second, the mitochondrial outer membrane enzyme glycerol-3-phosphate acyltransferase esterifies an acyl-group to the sn-1 position of sn-glycerol 3-phosphate to form 1-acyl-sn-glycerol 3-phosphate (lysophosphatidic acid or LPA). The next three steps are localized to the endoplasmic reticulum membrane. The enzyme 1-acyl-sn-glycerol-3-phosphate acyltransferase converts LPA into phosphatidic acid (1,2-diacyl-sn-glycerol 3-phosphate) by esterifying an acyl-group to the sn-2 position of the glycerol backbone. Next, magnesium-dependent phosphatidate phosphatase catalyzes the conversion of phosphatidic acid into diacylglycerol. Last, the enzyme diacylglycerol O-acyltransferase synthesizes triacylglycerol from diacylglycerol and a fatty acyl-CoA.

## Proteins
Glycerol-3-phosphate dehydrogenase [NAD(+)], cytoplasmic (GPD1, Q5EA88); Dihydroxyacetone phosphate acyltransferase (GNPAT, A4IF87); Lipin 1 (LPIN1, E1BPE8); Diacylglycerol O-acyltransferase 1 (DGAT1, Q8MK44); 1-acyl-sn-glycerol-3-phosphate acyltransferase alpha (AGPAT1, Q95JH2)

## Metabolites
Coenzyme A; DG(16:1(9Z)/20:5(5Z,8Z,11Z,14Z,17Z)/0:0); Dihydroxyacetone phosphate; Eicosapentaenoyl-CoA; Glycerol 3-phosphate; Hydrogen Ion; LPA(16:1(9Z)/0:0); NAD; NADH; Osbondoyl-CoA; PA(16:1(9Z)/20:5(5Z,8Z,11Z,14Z,17Z)); Palmitoleyl-CoA; Phosphate; TG(16:1(9Z)/20:5(5Z,8Z,11Z,14Z,17Z)/22:5(4Z,7Z,10Z,13Z,16Z)); Water

## Steps
1. NADH + Dihydroxyacetone phosphate + Hydrogen Ion => NAD + Glycerol 3-phosphate; enzyme: Glycerol-3-phosphate dehydrogenase [NAD(+)], cytoplasmic (GPD1)
2. Palmitoleyl-CoA + Glycerol 3-phosphate => Coenzyme A + LPA(16:1(9Z)/0:0); enzyme: Dihydroxyacetone phosphate acyltransferase (GNPAT)
3. Transport: LPA(16:1(9Z)/0:0) [Mitochondrial Outer Membrane] => LPA(16:1(9Z)/0:0) [Endoplasmic Reticulum Membrane]
4. Eicosapentaenoyl-CoA + LPA(16:1(9Z)/0:0) => Coenzyme A + PA(16:1(9Z)/20:5(5Z,8Z,11Z,14Z,17Z)); enzyme: 1-acyl-sn-glycerol-3-phosphate acyltransferase alpha (AGPAT1)
5. Water + PA(16:1(9Z)/20:5(5Z,8Z,11Z,14Z,17Z)) => DG(16:1(9Z)/20:5(5Z,8Z,11Z,14Z,17Z)/0:0) + Phosphate; enzyme: Lipin 1 (LPIN1)
6. Osbondoyl-CoA + DG(16:1(9Z)/20:5(5Z,8Z,11Z,14Z,17Z)/0:0) => Coenzyme A + TG(16:1(9Z)/20:5(5Z,8Z,11Z,14Z,17Z)/22:5(4Z,7Z,10Z,13Z,16Z)); enzyme: Diacylglycerol O-acyltransferase 1 (DGAT1)

## Linked pathways
Glycolysis via Dihydroxyacetone phosphate

## References
PMID 8944226

Pathway: De Novo Triacylglycerol Biosynthesis TG(16:1(9Z)/20:5(5Z,8Z,11Z,14Z,17Z)/22:5(4Z,7Z,10Z,13Z,16Z)) (SMP0074497, PW075513)